Atrazine degradation in Lactobacillus iners
Subsystem of Lactobacillus iners AB-1 (Tjmoutinho/Lactobacillus), a genome-scale metabolic model of Lactobacillus iners. It holds 4 reactions and 2 genes.
The model file names no subsystems; reactions are grouped by the subsystem or pathway that their identifiers have in BiGG, VMH, KEGG or MetaCyc, so a group may be only a fragment of its pathway.

reaction | equation | compartment | EC | gene rule | PMID
rxn04779_c: rxn04779 | H2O + H+ + Cyromazine ⇌ NH3 + N-Cyclopropylammeline | cytosol | 3.5.4.- | 713605_._5_._peg_._291 | -
rxn04780_c: rxn04780 | H2O + H+ + N-Cyclopropylammeline ⇌ NH3 + N-Cyclopropylammelide | cytosol | 3.5.4.- | 713605_._5_._peg_._291 | -
rxn04781_c: rxn04781 | H2O + H+ + N-Cyclopropylammelide ⇌ Cyanuric acid + Cyclopropylamine | cytosol | 3.5.4.- | 713605_._5_._peg_._291 | -
rxn03849_c: biuret amidohydrolase | H2O + Biuret ⇌ NH3 + Allophanate | cytosol | 3.5.1.84 | 713605_._5_._peg_._1015 | -